Selenocompound metabolism in Pantoea ananatis PA13
Subsystem of Path2Models BMID000000142602, a genome-scale metabolic model of Pantoea ananatis PA13. It holds 12 reactions and 14 genes.
The model assigns no subsystems; reactions are grouped by the KEGG pathway of their KEGG reaction, so a group may be only a fragment of its pathway. Arrows are two-way because the pipeline did not curate directions.

1. Hydrogen selenide:NADP+ oxidoreductase, EC 1.8.1.2, 1.8.1.9
   2 H(+) + 3 H2O + 3 NADP(+) + hydrogen selenide <-> 5 H(+) + selenous acid + 3 NADPH  (intracellular)
   Genes: trxB [PAGR_g2808]

2. L-selenocysteine selenide-lyase (L-alanine-forming), EC 4.4.1.16
   H(+) + L-alanine zwitterion + an oxidized electron acceptor + hydrogen selenide <-> AH2 + L-selenocysteine zwitterion  (intracellular)
   Genes: sufS [PAGR_g2390]

3. O-phosphorylhomoserine:selenocysteine Se-(3-amino-3-carboxypropyl)transferase, EC 2.5.1.-, 2.5.1.48
   H(+) + O-phosphonato-L-homoserine(2-) + L-selenocysteine zwitterion <-> H(+) + L-selenocystathionine + phosphate  (intracellular)
   Genes: metB [PAGR_g0184]

4. O4-succinyl-L-homoserine:L-selenocysteine Se-(3-amino-3-carboxypropyl)transferase, EC 2.5.1.48
   H(+) + L-selenocystathionine + succinate(2-) <-> L-selenocysteine zwitterion + O-succinyl-L-homoserinate(1-)  (intracellular)
   Genes: metB [PAGR_g0184]

5. Selenocystathionine L-homocysteine-lyase (deaminating), EC 4.4.1.8
   2 H(+) + NH4(+) + pyruvate + selenohomocysteine <-> 2 H(+) + L-selenocystathionine + H2O  (intracellular)
   Genes: metC [PAGR_g0727] or PAGR_RS09655 [PAGR_g1880]

6. ATP:selenate adenylyltransferase, EC 2.7.7.4
   2 H(+) + selenic acid + ATP <-> 2 H(+) + diphosphate(3-) + adenosine 5'-phosphoselenate  (intracellular)
   Genes: cysD [PAGR_g0982] or cysN [PAGR_g0983]

7. Selenomethionine:tRNAMet ligase (AMP-forming), EC 6.1.1.10
   diphosphate(3-) + AMP + Sem-tRNA(Met) <-> L-selenomethionine + ATP + tRNA(Met)  (intracellular)
   Genes: metG [PAGR_g1496]

8. Selenomethionine methanethiol-lyase (deaminating), EC 4.4.1.1, 4.4.1.11
   NH4(+) + 2-oxobutanoate + methylselenol <-> L-selenomethionine + H2O  (intracellular)
   Genes: PAGR_RS17650 [PAGR_g3439]

9. 5-methyltetrahydropteroyltri-L-glutamate:L-selenohomocysteine Se-methyltransferase, EC 2.1.1.13, 2.1.1.14
   5 H(+) + L-selenomethionine + tetrahydropteroyltri-L-glutamate(4-) <-> 5 H(+) + selenohomocysteine + 5-methyltetrahydropteroyltri-L-glutamate(4-)  (intracellular)
   Genes: PAGR_RS12845 [PAGR_g2516] or PAGR_RS16655 [PAGR_g3249] or metH [PAGR_g4034] or metE [PAGR_g4092]

10. Se-methyl-L-selenocysteine methaneselenol-lyase (deaminating; pyruvate-forming), EC 4.4.1.16
   H2O + Se-methyl-L-selenocysteine zwitterion <-> NH4(+) + pyruvate + methylselenol  (intracellular)
   Genes: sufS [PAGR_g2390]

11. methaneselenol:NADP+ oxidoreductase, EC 1.8.1.9
   2 H2O + 2 NADP(+) + methylselenol <-> 2 H(+) + Methylselenic acid + 2 NADPH  (intracellular)
   Genes: trxB [PAGR_g2808]

12. selenophosphate:L-seryl-tRNASec selenium transferase, EC 2.9.1.1
   H(+) + phosphate + L-selenocysteinyl-tRNA(Sec) <-> selenophosphate + L-seryl-tRNA(Sec)  (intracellular)
   Genes: PAGR_RS02860 [PAGR_g0550]